Path2Models BMID000000140403: Glucosinolate biosynthesis
Organism: Clostridium sp. BNL1100
4 reactions and 4 genes.
The model assigns no subsystems; reactions are grouped by the KEGG pathway of their KEGG reaction, so a group may be only a fragment of its pathway. Arrows are two-way because the pipeline did not curate directions.

- 4-methylthio-2-oxobutanoate + an L-amino acid ⇌ a 2-oxocarboxylate + L-methionine zwitterion in the intracellular. L-methionine:2-oxo-acid aminotransferase (EC 2.6.1.-, 2.6.1.88), encoded by MetaCyc_GJVM_2216_MONOMER. KEGG R08618.
- 3-methyl-2-oxobutanoate + L-glutamate ⇌ L-valine zwitterion + 2-oxoglutarate in the intracellular. L-Valine:2-oxoglutarate aminotransferase (EC 2.6.1.42, 2.6.1.6), encoded by Clo1100_2132 or Clo1100_2218 or MetaCyc_GJVM_2130_MONOMER. KEGG R01214.
- 2-oxoglutarate + L-isoleucine zwitterion ⇌ (S)-3-methyl-2-oxovalerate + L-glutamate in the intracellular. L-Isoleucine:2-oxoglutarate aminotransferase (EC 2.6.1.42, 2.6.1.67), encoded by Clo1100_2132 or Clo1100_2218 or MetaCyc_GJVM_2130_MONOMER. KEGG R02199.
- 4-methyl-2-oxopentanoate + L-glutamate ⇌ L-leucine zwitterion + 2-oxoglutarate in the intracellular. L-Leucine:2-oxoglutarate aminotransferase (EC 2.6.1.42, 2.6.1.6, 2.6.1.67), encoded by Clo1100_2132 or Clo1100_2218 or MetaCyc_GJVM_2130_MONOMER. KEGG R01090.

Genes: Clo1100_2132, Clo1100_2218, MetaCyc_GJVM_2130_MONOMER, MetaCyc_GJVM_2216_MONOMER